AGORA2 Yersinia kristensenii ATCC 33638: Nitrogen metabolism
Organism: Yersinia kristensenii ATCC 33638
3 reactions and 3 genes.

- Nicotinamide adenine dinucleotide - reduced + 2 Nitric oxide + 2 O2 => proton + Nicotinamide adenine dinucleotide + 2 Nitrate in the cytosol. nitric oxide dioxygenase (EC 1.14.12.17), encoded by 527012.3.1867_88.peg. MetaNetX MNXR3849.
- Nicotinamide adenine dinucleotide phosphate - reduced + 2 Nitric oxide + 2 O2 => proton + Nicotinamide adenine dinucleotide phosphate + 2 Nitrate in the cytosol. nitric oxide dioxygenase (EC 1.14.12.17), encoded by 527012.3.1867_88.peg. MetaNetX MNXR3850.
- Water + 2 proton + (-)-Ureidoglycolate => Carbon dioxide + glyoxylate + 2 Ammonium in the cytosol. Ureidoglycolate hydrolase (EC 3.5.3.19), encoded by g.2094.peg.3634 or g.2094.peg.586. MetaNetX MNXR84388.

Genes: 527012.3.1867_88.peg, g.2094.peg.3634, g.2094.peg.586